One subsystem of Enterobacter-Hormaechei (paromita98/RECONSTRUCTION-OF-GENOME-SCALE-METABOLIC-MODEL), a genome-scale metabolic model of Enterobacter hormaechei: 16 reactions and 5 genes.

- Phosphate + Adenosine <=> Adenine + Ribose 1-phosphate in the cytosol. Adenosine:phosphate alpha-D-ribosyltransferase (EC 2.4.2.1), encoded by NZ_CP035385_1_3541166_3540438 or NZ_CP035385_1_622568_623284.
- Phosphate + Deoxyadenosine <=> Adenine + deoxyribose-1-phosphate in the cytosol. Deoxyadenosine:orthophosphate ribosyltransferase (EC 2.4.2.1), encoded by NZ_CP035385_1_3541166_3540438 or NZ_CP035385_1_622568_623284.
- Phosphate + Deoxyguanosine <=> Guanine + deoxyribose-1-phosphate in the cytosol. Deoxyguanosine:orthophosphate ribosyltransferase (EC 2.4.2.1), encoded by NZ_CP035385_1_3541166_3540438 or NZ_CP035385_1_619858_621162 or NZ_CP035385_1_622568_623284.
- Phosphate + Guanosine <=> Ribose 1-phosphate + Guanine in the cytosol. guanosine:phosphate alpha-D-ribosyltransferase (EC 2.4.2.1), encoded by NZ_CP035385_1_3541166_3540438 or NZ_CP035385_1_622568_623284.
- Phosphate + Inosine <=> Ribose 1-phosphate + HYXN in the cytosol. inosine:phosphate alpha-D-ribosyltransferase (EC 2.4.2.1), encoded by NZ_CP035385_1_3541166_3540438 or NZ_CP035385_1_622568_623284.
- Phosphate + Deoxyinosine <=> HYXN + deoxyribose-1-phosphate in the cytosol. Deoxyinosine:orthophosphate ribosyltransferase (EC 2.4.2.1), encoded by NZ_CP035385_1_3541166_3540438 or NZ_CP035385_1_619858_621162 or NZ_CP035385_1_622568_623284.
- Phosphate + Deoxyuridine <=> Uracil + deoxyribose-1-phosphate in the cytosol. deoxyuridine:orthophosphate 2-deoxy-D-ribosyltransferase (EC 2.4.2.1), encoded by NZ_CP035385_1_3541166_3540438 or NZ_CP035385_1_619858_621162 or NZ_CP035385_1_622568_623284.
- Phosphate + Nebularine <=> Ribose 1-phosphate + Purine in the cytosol. purine-nucleoside:phosphate ribosyltransferase (EC 2.4.2.1), encoded by NZ_CP035385_1_3541166_3540438 or NZ_CP035385_1_622568_623284.
- NAD + 1,2-Ethanediol <=> H+ + NADH + Glycolaldehyde in the cytosol. 1,2-Ethanediol:NAD+ oxidoreductase (EC 1.1.1.77), encoded by NZ_CP035385_1_2650316_2652928 or NZ_CP035385_1_4749087_4750220.
- NAD + 1,2-Propanediol <=> H+ + NADH + L-Lactaldehyde in the cytosol. Propane-1,2-diol:NAD+ oxidoreductase (EC 1.1.1.77), encoded by NZ_CP035385_1_2650316_2652928 or NZ_CP035385_1_4749087_4750220.
- L-Fuculose1-phosphate <=> Glycerone-phosphate + L-Lactaldehyde in the cytosol. L-Fuculose-1-phosphate lactaldehyde-lyase (EC 4.1.2.17), no gene assigned.
- NAD + (2S)-propane-1,2-diol <=> H+ + NADH + L-Lactaldehyde in the cytosol. (S)-Propane-1,2-diol:NAD+ oxidoreductase (EC 1.1.1.77), encoded by NZ_CP035385_1_2650316_2652928 or NZ_CP035385_1_4749087_4750220.
- Phosphate + N-Ribosylnicotinamide => H+ + Ribose 1-phosphate + Nicotinamide in the cytosol. N-Ribosylnicotinamide:orthophosphate ribosyltransferase (EC 2.4.2.1), encoded by NZ_CP035385_1_3541166_3540438 or NZ_CP035385_1_622568_623284.
- Phosphate + Nicotinate D-ribonucleoside => H+ + Ribose 1-phosphate + Niacin in the cytosol. Nicotinate D-ribonucleoside:orthophosphate ribosyltransferase (EC 2.4.2.1), encoded by NZ_CP035385_1_3541166_3540438 or NZ_CP035385_1_622568_623284.
- Phosphate + Xanthosine => Ribose 1-phosphate + XAN in the cytosol. Xanthosine:orthophosphate ribosyltransferase (EC 2.4.2.1), encoded by NZ_CP035385_1_3541166_3540438 or NZ_CP035385_1_622568_623284.
- NAD + (R)-1,2-Propanediol <=> H+ + NADH + D-Lactaldehyde in the cytosol. (R)-Propane-1,2-diol:NAD+ oxidoreductase (EC 1.1.1.77), encoded by NZ_CP035385_1_2650316_2652928 or NZ_CP035385_1_4749087_4750220.

Subsystem: PWY-8440